One subsystem of AGORA2 Staphylococcus aureus subsp aureus LCT SA112, a genome-scale metabolic model of Staphylococcus aureus subsp aureus LCT SA112, version 2.01: 17 reactions and 16 genes.

1. ATP phosphoribosyltransferase, EC 2.4.2.17
   ATP + 5-Phospho-alpha-D-ribose 1-diphosphate -> Diphosphate + 1-(5-Phosphoribosyl)-ATP  (cytosol)
   Genes: 1163749.3.2070_2.peg
   MetaNetX MNXR68424

2. phosphoribosyl-ATP pyrophosphatase, EC 3.6.1.31
   H2O + 1-(5-Phosphoribosyl)-ATP -> H+ + Diphosphate + 1-(5-Phosphoribosyl)-AMP  (cytosol)
   Genes: 1163749.3.2062_5_4.peg
   MetaNetX MNXR4426

3. phosphoribosyl-AMP cyclohydrolase, EC 3.5.4.19
   H2O + 1-(5-Phosphoribosyl)-AMP -> 1-(5-Phosphoribosyl)-5-[(5-phosphoribosylamino)methylideneamino]imidazole-4-carboxamide  (cytosol)
   Genes: 1163749.3.2062_5_4.peg
   MetaNetX MNXR4424

4. 1-(5-phosphoribosyl)-5-[(5-phosphoribosylamino)methylideneamino)imidazole-4-carboxamide isomerase, EC 5.3.1.16
   1-(5-Phosphoribosyl)-5-[(5-phosphoribosylamino)methylideneamino]imidazole-4-carboxamide <-> 5-[(5-phospho-1-deoxyribulos-1-ylamino)methylideneamino]-1-(5-phosphoribosyl)imidazole-4-carboxamide  (cytosol)
   Genes: 1163749.3.2064_6.peg
   MetaNetX MNXR4439

5. Imidazole-glycerol-3-phosphate synthase, EC 2.4.2.-
   L-glutamine + 5-[(5-phospho-1-deoxyribulos-1-ylamino)methylideneamino]-1-(5-phosphoribosyl)imidazole-4-carboxamide -> 5-Amino-1-(5-Phospho-D-ribosyl)imidazole-4-carboxamide + D-erythro-1-(Imidazol-4-yl)glycerol 3-phosphate + L-glutamate + H+  (cytosol)
   Genes: 1163749.3.2065_7.peg
   MetaNetX MNXR31741

6. imidazoleglycerol-phosphate dehydratase, EC 4.2.1.19
   D-erythro-1-(Imidazol-4-yl)glycerol 3-phosphate -> H2O + 3-(Imidazol-4-yl)-2-oxopropyl phosphate  (cytosol)
   Genes: 1163749.3.2066_8.peg
   MetaNetX MNXR3090

7. Histidinol-phosphate aminotransferase (EC 2.6.1.9)
   2-Oxoglutarate + L-Histidinol phosphate <-> L-glutamate + 3-(Imidazol-4-yl)-2-oxopropyl phosphate  (cytosol)
   Genes: UY5_RS0111415 and UY5_RS0101155
   MetaNetX MNXR31722

8. histidinol-phosphatase, EC 3.1.3.15
   H2O + L-Histidinol phosphate -> L-Histidinol + phosphate  (cytosol)
   MetaNetX MNXR2969

9. histidinol dehydrogenase, EC 1.1.1.23
   H2O + L-Histidinol + 2 NAD+ -> 3 H+ + L-histidine + 2 NADH  (cytosol)
   Genes: 1163749.3.2068_15.peg
   MetaNetX MNXR2968

10. Histidase, EC 4.3.1.3
   L-histidine -> Ammonium + Urocanate  (cytosol)
   Genes: UY5_RS0111650
   MetaNetX MNXR83116

11. Urocanase, EC 4.2.1.49
   H2O + Urocanate -> 4-Imidazolone-5-propanoate  (cytosol)
   Genes: UY5_RS0109515
   KEGG R02914; MetaNetX MNXR105150

12. Imidazolonepropionase, EC 3.5.2.7
   4-Imidazolone-5-propanoate + H2O -> N-Formimidoyl-L-glutamate + H+  (cytosol)
   Genes: UY5_RS0109510
   Rhea 23663; KEGG R02288; MetaNetX MNXR100896

13. formimidoylglutamase, EC 3.5.3.8
   N-Formimidoyl-L-glutamate + H2O + H+ -> Formamide + L-glutamate  (cytosol)
   Genes: UY5_RS0109530
   MetaNetX MNXR33152

14. L-histidinol:NAD+ oxidoreductase
   L-Histidinol + NAD+ <-> H+ + L-Histidinal + NADH  (cytosol)
   Genes: UY5_RS0111420
   MetaNetX MNXR58251

15. L-histidinal:NAD+ oxidoreductase
   H2O + L-Histidinal + NAD+ -> 2 H+ + L-histidine + NADH  (cytosol)
   Genes: UY5_RS0111420
   MetaNetX MNXR59227

16. Imidazole Acetaldeyde Dehydrogenase, EC 1.2.1.3
   H2O + imidazole-4-acetaldehyde + NAD+ -> 2 H+ + imidazol-4-ylacetate + NADH  (cytosol)
   Genes: UY5_RS0108445 or UY5_RS0107695
   Rhea 31062; KEGG R04065; MetaNetX MNXR95745

17. iad[c] amidohydrolase, EC 3.5.1.4
   H2O + Indole-3-acetamide -> indole-3-acetate + Ammonium  (cytosol)
   Genes: UY5_RS0107945
   MetaNetX MNXR81679

Genes: 1163749.3.2070_2.peg, UY5_RS0109530, UY5_RS0111650, 1163749.3.2068_15.peg, UY5_RS0111420, UY5_RS0111415, UY5_RS0101155, 1163749.3.2065_7.peg, 1163749.3.2066_8.peg, UY5_RS0108445, UY5_RS0107695, UY5_RS0107945, UY5_RS0109510, 1163749.3.2062_5_4.peg, 1163749.3.2064_6.peg, UY5_RS0109515

Subsystem: Histidine metabolism